Path2Models BMID000000141159: Aminoacyl-tRNA biosynthesis
Organism: Bacteroides fragilis (strain YCH46)
22 reactions and 22 genes.
The model assigns no subsystems; reactions are grouped by the KEGG pathway of their KEGG reaction, so a group may be only a fragment of its pathway. Arrows are two-way because the pipeline did not curate directions.

1. 10-Formyltetrahydrofolate:L-methionyl-tRNA N-formyltransferase (MNXR55425_i), EC 2.1.2.9
   (6S)-5,6,7,8-tetrahydrofolate + N-formylmethionyl-tRNA(fMet) ⇌ 10-formyltetrahydrofolate(2-) + Met-tRNA(Met)  (intracellular)
   Genes: BF3903

2. L-Methionine:tRNAMet ligase (AMP-forming) (MNXR48613_i), EC 6.1.1.10
   H(+) + diphosphate(3-) + AMP + Met-tRNA(Met) ⇌ ATP + L-methionine zwitterion + tRNA(Met)  (intracellular)
   Genes: BF4503

3. L-glutamate:tRNA(Glu) ligase (AMP-forming) (MNXR48752_i), EC 6.1.1.17, 6.1.1.24
   ATP + L-glutamate + tRNA(Glu) ⇌ diphosphate(3-) + AMP + L-glutamyl-tRNA(Glu)  (intracellular)
   Genes: BF4206

4. L-Isoleucine:tRNA(Ile) ligase (AMP-forming) (MNXR48610_i), EC 6.1.1.5
   H(+) + diphosphate(3-) + AMP + L-isoleucyl-tRNA(Ile) ⇌ L-isoleucine zwitterion + ATP + tRNA(Ile)  (intracellular)
   Genes: BF2275

5. L-Asparagine:tRNA(Asn) ligase (AMP-forming) (MNXR48605_i), EC 6.1.1.22
   H(+) + diphosphate(3-) + AMP + Asn-tRNA(Asn) ⇌ L-asparagine zwitterion + ATP + tRNA(Asn)  (intracellular)
   Genes: BF4016

6. L-Histidine:tRNA(His) ligase (AMP-forming) (MNXR48609_i), EC 6.1.1.21
   H(+) + diphosphate(3-) + AMP + L-histidyl-tRNA(His) ⇌ L-histidine zwitterion + ATP + tRNA(His)  (intracellular)
   Genes: BF3416

7. L-Phenylalanine:tRNA(Ala) ligase (AMP-forming) (MNXR48614_i), EC 6.1.1.20
   H(+) + diphosphate(3-) + AMP + L-phenylalanyl-tRNA(Phe) ⇌ ATP + tRNA(Phe) + L-phenylalanine  (intracellular)
   Genes: BF2565 or BF3266

8. L-Arginine:tRNA(Arg) ligase (AMP-forming) (MNXR48603_i), EC 6.1.1.19
   2 H(+) + diphosphate(3-) + AMP + Arg-tRNA(Arg) ⇌ ATP + L-argininium(1+) + tRNA(Arg)  (intracellular)
   Genes: BF4421

9. L-Glutamine:tRNA(Gln) ligase (AMP-forming) (MNXR35885_i), EC 6.1.1.18
   H(+) + diphosphate(3-) + AMP + Gln-tRNA(Gln) ⇌ ATP + L-glutamine zwitterion + tRNA(Gln)  (intracellular)
   Genes: BF2758

10. L-Cysteine:tRNA(Cys) ligase (AMP-forming) (MNXR55176_i), EC 6.1.1.16
   H(+) + ATP + L-cysteine zwitterion + tRNA(Cys) ⇌ diphosphate(3-) + AMP + L-cysteinyl-tRNA(Cys)  (intracellular)
   Genes: BF0196

11. glycine:tRNA(Gly) ligase (AMP-forming) (MNXR48608_i), EC 6.1.1.14
   H(+) + diphosphate(3-) + AMP + glycyl-tRNA(Gly) ⇌ glycine + ATP + tRNA(Gly)  (intracellular)
   Genes: BF0412

12. L-Aspartate:tRNA(Asp) ligase (AMP-forming) (MNXR55086_i), EC 6.1.1.12, 6.1.1.23
   ATP + L-aspartate(1-) + tRNA(Asp) ⇌ diphosphate(3-) + AMP + L-aspartyl-tRNA(Asn)  (intracellular)
   Genes: BF2379

13. L-Serine:tRNA(Ser) ligase (AMP-forming) (MNXR48615_i), EC 6.1.1.11
   H(+) + diphosphate(3-) + AMP + L-seryl-tRNA(Ser) ⇌ ATP + L-serine + tRNA(Ser)  (intracellular)
   Genes: BF1007

14. L-serine:tRNASec ligase (AMP-forming) (MNXR60695_i), EC 6.1.1.11
   H(+) + ATP + L-serine + tRNA(Sec) ⇌ diphosphate(3-) + AMP + L-seryl-tRNA(Sec)  (intracellular)
   Genes: BF1007

15. L-Valine:tRNAVal ligase (AMP-forming) (MNXR50045_i), EC 6.1.1.9
   H(+) + diphosphate(3-) + AMP + L-valyl-tRNA(Val) ⇌ L-valine zwitterion + ATP + tRNA(Val)  (intracellular)
   Genes: BF1050

16. L-Alanine:tRNA(Ala) ligase (AMP-forming) (MNXR39686_i), EC 6.1.1.7
   H(+) + diphosphate(3-) + AMP + Ala-tRNA(Ala) ⇌ ATP + L-alanine zwitterion + tRNA(Ala)  (intracellular)
   Genes: BF0761

17. L-Lysine:tRNALys ligase (AMP-forming) (MNXR55679_i), EC 6.1.1.6
   H(+) + ATP + L-lysinium(1+) + MNXM95609 ⇌ diphosphate(3-) + AMP + L-lysyl-tRNA(Lys)  (intracellular)
   Genes: BF3810

18. L-Leucine:tRNA(Leu) ligase (AMP-forming) (MNXR48611_i), EC 6.1.1.4
   H(+) + diphosphate(3-) + AMP + Leu-tRNA(Leu) ⇌ L-leucine zwitterion + ATP + tRNA(Leu)  (intracellular)
   Genes: BF4586

19. L-Threonine:tRNA(Thr) ligase (AMP-forming) (MNXR48616_i), EC 6.1.1.3
   H(+) + diphosphate(3-) + AMP + L-threonyl-tRNA(Thr) ⇌ L-threonine zwitterion + ATP + tRNA(Thr)  (intracellular)
   Genes: BF1687

20. L-Tryptophan -tRNA(Trp) ligase (AMP-forming) (MNXR48617_i), EC 6.1.1.2
   H(+) + diphosphate(3-) + AMP + L-tryptophyl-tRNA(Trp) ⇌ ATP + tRNA(Trp) + L-tryptophan zwitterion  (intracellular)
   Genes: BF4036

21. L-Tyrosine:tRNA(Tyr) ligase (AMP-forming) (MNXR39679_i), EC 6.1.1.1
   H(+) + diphosphate(3-) + AMP + L-tyrosyl-tRNA(Tyr) ⇌ ATP + L-tyrosine zwitterion + tRNA(Tyr)  (intracellular)
   Genes: BF0068

22. L-proline:tRNA(Pro) ligase (AMP-forming) (MNXR39691_i), EC 6.1.1.15
   H(+) + diphosphate(3-) + AMP + L-prolyl-tRNA(Pro) ⇌ L-proline + ATP + tRNA(Pro)  (intracellular)
   Genes: BF2434